# Fatty acid degradation - Alteromonas mediterranea UM4b
KEGG pathway amad00071
Organism: Alteromonas mediterranea UM4b (Prokaryotes > Bacteria > other Gammaproteobacteria > Alteromonas)
The steps and any description are KEGG's general ones. This genome's genes are matched to them by orthology.
Class: Metabolism > Lipid metabolism

[beta-Oxidation (module M00087, complete in this genome)]
1. Palmitoyl-CoA => trans-Hexadec-2-enoyl-CoA. Palmitoyl-CoA + FAD <=> trans-Hexadec-2-enoyl-CoA + FADH2 (R01279, EC 1.3.8.7, 1.3.99.-). Catalysed by acyl-CoA dehydrogenase: I636_00595, I636_11335; acyl-CoA dehydrogenase: fadE (I636_10835), I636_13845.
2. trans-Hexadec-2-enoyl-CoA <=> (S)-3-Hydroxyhexadecanoyl-CoA. (S)-3-Hydroxyhexadecanoyl-CoA <=> trans-Hexadec-2-enoyl-CoA + H2O (R04738, EC 4.2.1.17). Catalysed by 3-hydroxyacyl-CoA dehydrogenase / enoyl-CoA hydratase / 3-hydroxybutyryl-CoA epimerase: fadJ (I636_06750); 3-hydroxyacyl-CoA dehydrogenase / enoyl-CoA hydratase / 3-hydroxybutyryl-CoA epimerase / enoyl-CoA isomerase: fadB (I636_02925).
3. (S)-3-Hydroxyhexadecanoyl-CoA <=> 3-Oxopalmitoyl-CoA. (S)-3-Hydroxyhexadecanoyl-CoA + NAD+ <=> 3-Oxopalmitoyl-CoA + NADH + H+ (R04737, EC 1.1.1.35). Catalysed by 3-hydroxyacyl-CoA dehydrogenase / enoyl-CoA hydratase / 3-hydroxybutyryl-CoA epimerase: fadJ; 3-hydroxyacyl-CoA dehydrogenase / enoyl-CoA hydratase / 3-hydroxybutyryl-CoA epimerase / enoyl-CoA isomerase: fadB; 3-hydroxyacyl-CoA dehydrogenase: I636_08895.
4. 3-Oxopalmitoyl-CoA <=> Tetradecanoyl-CoA + Acetyl-CoA. Tetradecanoyl-CoA + Acetyl-CoA <=> CoA + 3-Oxopalmitoyl-CoA (R03991, EC 2.3.1.16). Catalysed by acetyl-CoA acyltransferase: fadA (I636_02920), fadI (I636_06745), I636_08900.
5. Tetradecanoyl-CoA => trans-Tetradec-2-enoyl-CoA. Tetradecanoyl-CoA + FAD <=> trans-Tetradec-2-enoyl-CoA + FADH2 (R03990, EC 1.3.8.7, 1.3.99.-). Catalysed by acyl-CoA dehydrogenase: I636_00595, I636_11335; acyl-CoA dehydrogenase: fadE, I636_13845.
6. trans-Tetradec-2-enoyl-CoA <=> (S)-3-Hydroxytetradecanoyl-CoA. (S)-3-Hydroxytetradecanoyl-CoA <=> trans-Tetradec-2-enoyl-CoA + H2O (R04740, EC 4.2.1.17). Catalysed by 3-hydroxyacyl-CoA dehydrogenase / enoyl-CoA hydratase / 3-hydroxybutyryl-CoA epimerase: fadJ; 3-hydroxyacyl-CoA dehydrogenase / enoyl-CoA hydratase / 3-hydroxybutyryl-CoA epimerase / enoyl-CoA isomerase: fadB.
7. (S)-3-Hydroxytetradecanoyl-CoA <=> 3-Oxotetradecanoyl-CoA. (S)-3-Hydroxytetradecanoyl-CoA + NAD+ <=> 3-Oxotetradecanoyl-CoA + NADH (R04739, EC 1.1.1.35). Catalysed by 3-hydroxyacyl-CoA dehydrogenase / enoyl-CoA hydratase / 3-hydroxybutyryl-CoA epimerase: fadJ; 3-hydroxyacyl-CoA dehydrogenase / enoyl-CoA hydratase / 3-hydroxybutyryl-CoA epimerase / enoyl-CoA isomerase: fadB; 3-hydroxyacyl-CoA dehydrogenase: I636_08895.
8. 3-Oxotetradecanoyl-CoA <=> Lauroyl-CoA + Acetyl-CoA. Lauroyl-CoA + Acetyl-CoA <=> CoA + 3-Oxotetradecanoyl-CoA (R03858, EC 2.3.1.16). Catalysed by acetyl-CoA acyltransferase: fadA, fadI, I636_08900.
9. Lauroyl-CoA => 2-trans-Dodecenoyl-CoA. Lauroyl-CoA + FAD <=> 2-trans-Dodecenoyl-CoA + FADH2 (R03857, EC 1.3.8.7, 1.3.99.-). Catalysed by acyl-CoA dehydrogenase: I636_00595, I636_11335; acyl-CoA dehydrogenase: fadE, I636_13845.
10. 2-trans-Dodecenoyl-CoA <=> (S)-3-Hydroxydodecanoyl-CoA. (S)-3-Hydroxydodecanoyl-CoA <=> 2-trans-Dodecenoyl-CoA + H2O (R04170, EC 4.2.1.17). Catalysed by 3-hydroxyacyl-CoA dehydrogenase / enoyl-CoA hydratase / 3-hydroxybutyryl-CoA epimerase: fadJ; 3-hydroxyacyl-CoA dehydrogenase / enoyl-CoA hydratase / 3-hydroxybutyryl-CoA epimerase / enoyl-CoA isomerase: fadB.
11. (S)-3-Hydroxydodecanoyl-CoA <=> 3-Oxododecanoyl-CoA. (S)-3-Hydroxydodecanoyl-CoA + NAD+ <=> 3-Oxododecanoyl-CoA + NADH + H+ (R04741, EC 1.1.1.35). Catalysed by 3-hydroxyacyl-CoA dehydrogenase / enoyl-CoA hydratase / 3-hydroxybutyryl-CoA epimerase: fadJ; 3-hydroxyacyl-CoA dehydrogenase / enoyl-CoA hydratase / 3-hydroxybutyryl-CoA epimerase / enoyl-CoA isomerase: fadB; 3-hydroxyacyl-CoA dehydrogenase: I636_08895.
12. 3-Oxododecanoyl-CoA <=> Decanoyl-CoA + Acetyl-CoA. Decanoyl-CoA + Acetyl-CoA <=> CoA + 3-Oxododecanoyl-CoA (R04742, EC 2.3.1.16). Catalysed by acetyl-CoA acyltransferase: fadA, fadI, I636_08900.
13. Decanoyl-CoA => trans-Dec-2-enoyl-CoA. Decanoyl-CoA + FAD <=> trans-Dec-2-enoyl-CoA + FADH2 (R04754, EC 1.3.8.7, 1.3.99.-). Catalysed by acyl-CoA dehydrogenase: I636_00595, I636_11335; acyl-CoA dehydrogenase: fadE, I636_13845.
14. trans-Dec-2-enoyl-CoA <=> (S)-Hydroxydecanoyl-CoA. (S)-Hydroxydecanoyl-CoA <=> trans-Dec-2-enoyl-CoA + H2O (R04744, EC 4.2.1.17). Catalysed by 3-hydroxyacyl-CoA dehydrogenase / enoyl-CoA hydratase / 3-hydroxybutyryl-CoA epimerase: fadJ; 3-hydroxyacyl-CoA dehydrogenase / enoyl-CoA hydratase / 3-hydroxybutyryl-CoA epimerase / enoyl-CoA isomerase: fadB.
15. (S)-Hydroxydecanoyl-CoA <=> 3-Oxodecanoyl-CoA. (S)-Hydroxydecanoyl-CoA + NAD+ <=> 3-Oxodecanoyl-CoA + NADH + H+ (R04743, EC 1.1.1.35). Catalysed by 3-hydroxyacyl-CoA dehydrogenase: I636_08895.
16. 3-Oxodecanoyl-CoA <=> Octanoyl-CoA + Acetyl-CoA. Octanoyl-CoA + Acetyl-CoA <=> CoA + 3-Oxodecanoyl-CoA (R03778, EC 2.3.1.16). Catalysed by acetyl-CoA acyltransferase: fadA, fadI, I636_08900.
17. Octanoyl-CoA => trans-Oct-2-enoyl-CoA. Octanoyl-CoA + FAD <=> trans-Oct-2-enoyl-CoA + FADH2 (R03777, EC 1.3.8.7, 1.3.99.-). Catalysed by acyl-CoA dehydrogenase: I636_00595, I636_11335; acyl-CoA dehydrogenase: fadE, I636_13845.
18. trans-Oct-2-enoyl-CoA <=> (S)-3-Hydroxyoctanoyl-CoA. (S)-3-Hydroxyoctanoyl-CoA <=> trans-Oct-2-enoyl-CoA + H2O (R04746, EC 4.2.1.17). Catalysed by 3-hydroxyacyl-CoA dehydrogenase / enoyl-CoA hydratase / 3-hydroxybutyryl-CoA epimerase: fadJ; 3-hydroxyacyl-CoA dehydrogenase / enoyl-CoA hydratase / 3-hydroxybutyryl-CoA epimerase / enoyl-CoA isomerase: fadB.
19. (S)-3-Hydroxyoctanoyl-CoA <=> 3-Oxooctanoyl-CoA. (S)-3-Hydroxyoctanoyl-CoA + NAD+ <=> 3-Oxooctanoyl-CoA + NADH + H+ (R04745, EC 1.1.1.35). Catalysed by 3-hydroxyacyl-CoA dehydrogenase / enoyl-CoA hydratase / 3-hydroxybutyryl-CoA epimerase: fadJ; 3-hydroxyacyl-CoA dehydrogenase / enoyl-CoA hydratase / 3-hydroxybutyryl-CoA epimerase / enoyl-CoA isomerase: fadB; 3-hydroxyacyl-CoA dehydrogenase: I636_08895.
20. 3-Oxooctanoyl-CoA <=> Hexanoyl-CoA + Acetyl-CoA. Hexanoyl-CoA + Acetyl-CoA <=> CoA + 3-Oxooctanoyl-CoA (R04747, EC 2.3.1.16). Catalysed by acetyl-CoA acyltransferase: fadA, fadI, I636_08900.
21. Hexanoyl-CoA => trans-Hex-2-enoyl-CoA. Hexanoyl-CoA + FAD <=> trans-Hex-2-enoyl-CoA + FADH2 (R04751, EC 1.3.8.7, 1.3.99.-). Catalysed by acyl-CoA dehydrogenase: I636_00595, I636_11335; acyl-CoA dehydrogenase: fadE, I636_13845.
22. trans-Hex-2-enoyl-CoA <=> (S)-Hydroxyhexanoyl-CoA. (S)-Hydroxyhexanoyl-CoA <=> trans-Hex-2-enoyl-CoA + H2O (R04749, EC 4.2.1.17). Catalysed by 3-hydroxyacyl-CoA dehydrogenase / enoyl-CoA hydratase / 3-hydroxybutyryl-CoA epimerase: fadJ; 3-hydroxyacyl-CoA dehydrogenase / enoyl-CoA hydratase / 3-hydroxybutyryl-CoA epimerase / enoyl-CoA isomerase: fadB.
23. (S)-Hydroxyhexanoyl-CoA <=> 3-Oxohexanoyl-CoA. (S)-Hydroxyhexanoyl-CoA + NAD+ <=> 3-Oxohexanoyl-CoA + NADH + H+ (R04748, EC 1.1.1.35). Catalysed by 3-hydroxyacyl-CoA dehydrogenase / enoyl-CoA hydratase / 3-hydroxybutyryl-CoA epimerase: fadJ; 3-hydroxyacyl-CoA dehydrogenase / enoyl-CoA hydratase / 3-hydroxybutyryl-CoA epimerase / enoyl-CoA isomerase: fadB; 3-hydroxyacyl-CoA dehydrogenase: I636_08895.
24. 3-Oxohexanoyl-CoA <=> Butanoyl-CoA + Acetyl-CoA. Acetyl-CoA + Butanoyl-CoA <=> CoA + 3-Oxohexanoyl-CoA (R01177, EC 2.3.1.16, 2.3.1.9). Catalysed by acetyl-CoA C-acetyltransferase: I636_08570, I636_08900; acetyl-CoA acyltransferase: fadA, fadI, I636_08900.
25. Butanoyl-CoA => Crotonoyl-CoA. Butanoyl-CoA + FAD <=> FADH2 + Crotonoyl-CoA (R01175, EC 1.3.8.7, 1.3.99.-). Catalysed by acyl-CoA dehydrogenase: I636_00595, I636_11335; acyl-CoA dehydrogenase: fadE, I636_13845.
26. Crotonoyl-CoA <=> (S)-3-Hydroxybutanoyl-CoA. (S)-3-Hydroxybutanoyl-CoA <=> Crotonoyl-CoA + H2O (R03026, EC 4.2.1.17). Catalysed by 3-hydroxyacyl-CoA dehydrogenase / enoyl-CoA hydratase / 3-hydroxybutyryl-CoA epimerase: fadJ; 3-hydroxyacyl-CoA dehydrogenase / enoyl-CoA hydratase / 3-hydroxybutyryl-CoA epimerase / enoyl-CoA isomerase: fadB.
27. (S)-3-Hydroxybutanoyl-CoA <=> Acetoacetyl-CoA. (S)-3-Hydroxybutanoyl-CoA + NAD+ <=> Acetoacetyl-CoA + NADH + H+ (R01975, EC 1.1.1.35). Catalysed by 3-hydroxyacyl-CoA dehydrogenase / enoyl-CoA hydratase / 3-hydroxybutyryl-CoA epimerase: fadJ; 3-hydroxyacyl-CoA dehydrogenase / enoyl-CoA hydratase / 3-hydroxybutyryl-CoA epimerase / enoyl-CoA isomerase: fadB; 3-hydroxyacyl-CoA dehydrogenase: I636_08895.
28. Acetoacetyl-CoA <=> Acetyl-CoA. 2 Acetyl-CoA <=> CoA + Acetoacetyl-CoA (R00238, EC 2.3.1.16, 2.3.1.9). Catalysed by acetyl-CoA C-acetyltransferase: I636_08570, I636_08900; acetyl-CoA acyltransferase: fadA, fadI, I636_08900.

[Further reactions]
Hexadecanoic acid <=> Palmitoyl-CoA. ATP + Hexadecanoic acid + CoA <=> AMP + Palmitoyl-CoA + Diphosphate (R01280, EC 6.2.1.3). Catalysed by long-chain-fatty-acid---CoA ligase: I636_03610, I636_11520, I636_12325, I636_12585.
(S)-3-Hydroxybutanoyl-CoA <=> (R)-3-Hydroxybutanoyl-CoA (R03276, EC 5.1.2.3). Catalysed by 3-hydroxyacyl-CoA dehydrogenase / enoyl-CoA hydratase / 3-hydroxybutyryl-CoA epimerase: fadJ; 3-hydroxyacyl-CoA dehydrogenase / enoyl-CoA hydratase / 3-hydroxybutyryl-CoA epimerase / enoyl-CoA isomerase: fadB.
cis,cis-3,6-Dodecadienoyl-CoA <=> trans,cis-Lauro-2,6-dienoyl-CoA (R04756, EC 5.3.3.8). Catalysed by 3-hydroxyacyl-CoA dehydrogenase / enoyl-CoA hydratase / 3-hydroxybutyryl-CoA epimerase / enoyl-CoA isomerase: fadB.
Primary alcohol <=> Aldehyde. Primary alcohol + NAD+ <=> Aldehyde + NADH + H+ (R00623, EC 1.1.1.1). Catalysed by S-(hydroxymethyl)glutathione dehydrogenase / alcohol dehydrogenase: I636_14835.
Aldehyde <=> Fatty acid. Aldehyde + NAD+ + H2O <=> Fatty acid + NADH + H+ (R00631, EC 1.2.1.3). Catalysed by aldehyde dehydrogenase (NAD+): I636_02690.

[Modules complete in this genome]
beta-Oxidation, acyl-CoA synthesis (M00086)
beta-Oxidation (M00087)
